Citric Acid Cycle in Homo sapiens
Subsystem of Homo sapiens (matthiaskoenig/cy3sbml), a genome-scale metabolic model of Homo sapiens. It holds 3 reactions and 3 genes.

- Fumarate + H2O <=> L-Malate in the cytosol. Fumarase (EC 4.2.1.2), encoded by FH [Fh_AT1].
- L-Malate + NAD+ <=> H+ + NADH + Oxaloacetate in the cytosol. Malate dehydrogenase (EC 1.1.1.299, 1.1.1.37), encoded by MDH1 [Mdh1_AT1].
- Isocitrate + NADP+ => 2-Oxoglutarate + CO2 + NADPH in the cytosol. Isocitrate dehydrogenase (NADP) (EC 1.1.1.42), encoded by IDH1 [Idh1_AT1].

Genes: FH, IDH1, MDH1